One subsystem of AGORA2 Klebsiella pneumoniae subsp pneumoniae WGLW5, a genome-scale metabolic model of Klebsiella pneumoniae subsp pneumoniae WGLW5, version 2.01: 20 reactions and 34 genes.
Reactions are grouped by the subsystem they have in other AGORA2 strains.

1. acetyl-CoA C-acyltransferase (butanoyl-CoA) (r), EC 2.3.1.16
   Acetyl-CoA + Butanoyl-CoA ⇌ 3-Oxohexanoyl-CoA + CoA  (cytoplasm)
   Genes: WP_004150456.1 or HMPREF1308_RS12485 or HMPREF1308_RS05105 or HMPREF1308_RS09885 or HMPREF1308_RS12925 or HMPREF1308_RS18020 or HMPREF1308_RS16365 or WP_004179834.1 or WP_004185010.1 or WP_004183854.1 or WP_004183900.1 or WP_004184317.1 or HMPREF1308_RS16365 or HMPREF1308_RS18020 or HMPREF1308_RS09885 or HMPREF1308_RS12925 or WP_002916052.1 or HMPREF1308_RS12485 or HMPREF1308_RS05105 or WP_004184959.1 or HMPREF1308_RS19155

2. acetyl-CoA C-acyltransferase (hexanoyl-CoA) (r), EC 2.3.1.16
   Acetyl-CoA + Hexanoyl-CoA (n-C6:0CoA) ⇌ 3-Oxooctanoyl-CoA + CoA  (cytoplasm)
   Genes: HMPREF1308_RS12925 or HMPREF1308_RS09885 or HMPREF1308_RS05105 or HMPREF1308_RS12485 or WP_004150456.1 or WP_004185010.1 or WP_004179834.1 or HMPREF1308_RS16365 or HMPREF1308_RS18020

3. acetyl-CoA C-acyltransferase (octanoyl-CoA) (r), EC 2.3.1.16
   Acetyl-CoA + Octanoyl-CoA (n-C8:0CoA) ⇌ 3-Oxodecanoyl-CoA + CoA  (cytoplasm)
   Genes: HMPREF1308_RS12925 or HMPREF1308_RS09885 or HMPREF1308_RS12485 or HMPREF1308_RS05105 or WP_004150456.1 or WP_004179834.1 or WP_004185010.1 or HMPREF1308_RS16365 or HMPREF1308_RS18020

4. acetyl-CoA C-acyltransferase (decanoyl-CoA) (r), EC 2.3.1.16
   Acetyl-CoA + Decanoyl-CoA (n-C10:0CoA) ⇌ 3-Oxododecanoyl-CoA + CoA  (cytoplasm)
   Genes: HMPREF1308_RS12485 or HMPREF1308_RS05105 or HMPREF1308_RS12925 or HMPREF1308_RS09885 or WP_004150456.1 or WP_004179834.1 or WP_004185010.1 or HMPREF1308_RS18020 or HMPREF1308_RS16365

5. acetyl-CoA C-acyltransferase (dodecanoyl-CoA) (r), EC 2.3.1.16
   Acetyl-CoA + Dodecanoyl-CoA (n-C12:0CoA) ⇌ 3-Oxotetradecanoyl-CoA + CoA  (cytoplasm)
   Genes: HMPREF1308_RS12925 or HMPREF1308_RS09885 or HMPREF1308_RS05105 or HMPREF1308_RS12485 or WP_004150456.1 or WP_004185010.1 or WP_004179834.1 or HMPREF1308_RS16365 or HMPREF1308_RS18020

6. acetyl-CoA C-acyltransferase (tetradecanoyl-CoA) (r), EC 2.3.1.16
   Acetyl-CoA + Tetradecanoyl-CoA (n-C14:0CoA) ⇌ 3-oxopalmitoyl-CoA(4-) + CoA  (cytoplasm)
   Genes: HMPREF1308_RS16365 or HMPREF1308_RS18020 or WP_004185010.1 or WP_004179834.1 or WP_004150456.1 or HMPREF1308_RS09885 or HMPREF1308_RS12925 or HMPREF1308_RS05105 or HMPREF1308_RS12485

7. O-Acylcarnitine acylhydrolase
   H2O + O-Acylcarnitine ⇌ R total + L-Carnitine + H+  (cytoplasm)
   Genes: WP_004186695.1 or WP_004183458.1 or HMPREF1308_RS22300

8. Acylcoa Hydrolase, Cis, Cis-11, 14-Eicosadienoyl Coenzyme A
   cis,cis-11,14-eicosadienoyl-CoA + H2O → CoA + Cis,Cis-11,14-Eicosadienoic Acid + H+  (cytoplasm)
   Genes: WP_004151123.1 or HMPREF1308_RS13190

9. (13Z,16Z)-Docosadi-13,16-enoyl-CoA hydrolase
   (13Z,16Z)-Docosadi-13,16-enoyl-CoA + H2O ⇌ CoA + 13,16-Docosadienoic acid + 2 H+  (cytoplasm)
   Genes: WP_004151123.1 or HMPREF1308_RS13190

10. fatty-acyl-ACP hydrolase, EC 3.1.2.21
   H2O + Octanoyl-ACP (n-C8:0ACP) → acyl carrier protein + H+ + octanoate (n-C8:0)  (cytoplasm)
   Genes: WP_004151123.1 or HMPREF1308_RS13190

11. Acetyl Coenzyme A Acp Transacylase, EC 2.3.1.38
   acyl carrier protein + Acetyl-CoA ⇌ Acetyl-ACP + CoA  (cytoplasm)
   Genes: HMPREF1308_RS20680 and HMPREF1308_RS20660

12. fatty-acyl-ACP hydrolase
   Decanoyl-ACP (n-C10:0ACP) + H2O ⇌ acyl carrier protein + caprate + H+  (cytoplasm)
   Genes: HMPREF1308_RS13190 or WP_004151123.1

13. Malonyl Coenzyme A-Acp Transacylase, EC 2.3.1.85
   acyl carrier protein + Malonyl-CoA ⇌ CoA + Malonyl-[acyl-carrier protein]  (cytoplasm)
   Genes: HMPREF1308_RS18760 or WP_002899289.1 or HMPREF1308_RS20675

14. (3S)-3-Hydroxyacyl-CoA:NAD+ oxidoreductase
   (S)-3-Hydroxyacyl-CoA + NAD+ ⇌ 3-Oxoacyl-CoA + H+ + NADH  (cytoplasm)
   Genes: WP_071526697.1 or HMPREF1308_RS16360 or HMPREF1308_RS05100 or HMPREF1308_RS12490

15. (S)-3-Hydroxybutanoyl-CoA:NADP+ oxidoreductase
   3-Hydroxybutanoyl-CoA + NADP+ ⇌ Acetoacetyl-CoA + 2 H+ + NADPH  (cytoplasm)
   Genes: HMPREF1308_RS16360 or WP_004184318.1

16. Palmitoyl Coenzyme A Hydrolase, EC 3.1.2.2
   clupanodonyl CoA + H2O → clupanodonic acid + CoA + H+  (cytoplasm)
   Genes: WP_004151123.1 or HMPREF1308_RS13190

17. Palmitoyl Coenzyme A Hydrolase, EC 3.1.2.2
   11Z,14Z,17Z-Eicosatrienoyl Coenzyme A + H2O → 11,14,17-Eicosatrienoic acid + CoA + H+  (cytoplasm)
   Genes: WP_004151123.1 or HMPREF1308_RS13190

18. Palmitoyl Coenzyme A Hydrolase, EC 3.1.2.2
   adrenyl coenzyme A + H2O → adrenic acid + CoA + H+  (cytoplasm)
   Genes: HMPREF1308_RS13190 or WP_004151123.1

19. Palmitoyl-CoA:retinol O-acyltransferase
   O2 + Palmitoyl-CoA (n-C16:0CoA) + All-trans-Retinol → Retinyl Palmitate + CoA + H2O  (cytoplasm)
   Genes: HMPREF1308_RS12685 or WP_004185055.1 or WP_002913196.1

20. (5-Glutamyl)-Peptide:Amino-Acid 5-Glutamyltransferase Arachidonic Acid Metabolism, EC 3.4.19.14
   H2O + leukotriene C4(2-) ⇌ L-glutamate + Leukotriene D4  (cytoplasm)
   Genes: WP_004147725.1

Genes: WP_004150456.1, HMPREF1308_RS12485, HMPREF1308_RS05105, HMPREF1308_RS09885, HMPREF1308_RS12925, HMPREF1308_RS18020, HMPREF1308_RS16365, WP_004179834.1, WP_004185010.1, WP_004183854.1, WP_004183900.1, WP_004184317.1, WP_002916052.1, WP_004184959.1, HMPREF1308_RS19155, WP_004186695.1, WP_004183458.1, HMPREF1308_RS22300, HMPREF1308_RS20680, HMPREF1308_RS20660, WP_004151123.1, HMPREF1308_RS13190, WP_071526697.1, HMPREF1308_RS16360, HMPREF1308_RS05100, HMPREF1308_RS12490, WP_004184318.1, HMPREF1308_RS18760, WP_002899289.1, HMPREF1308_RS20675, HMPREF1308_RS12685, WP_004185055.1, WP_002913196.1, WP_004147725.1

Subsystem: Fatty acid oxidation